AGORA2 Helicobacter pylori Shi112: Biotin metabolism
Organism: Helicobacter pylori Shi112
8 reactions and 8 genes.
Reactions are grouped by the subsystem they have in other AGORA2 strains.

1. 8-amino-7-oxononanoate synthase (AOXSr), EC 2.3.1.47
   L-alanine + H+ + Pimeloyl-CoA <-> 8-Amino-7-oxononanoate + CO2 + CoA  (cytoplasm)

2. adenosylmethionine-8-amino-7-oxononanoate transaminase (AMAOTr), EC 2.6.1.62
   8-Amino-7-oxononanoate + S-Adenosyl-L-methionine <-> S-Adenosyl-4-methylthio-2-oxobutanoate + 7,8-Diaminononanoate  (cytoplasm)
   Genes: 1163740.3.1030.peg

3. dethiobiotin synthase (DBTS), EC 6.3.3.3
   ATP + CO2 + 7,8-Diaminononanoate -> ADP + Dethiobiotin + 3 H+ + phosphate  (cytoplasm)
   Genes: 1163740.3.30.peg

4. Biotin synthase (BTS4), EC 2.8.1.6
   S-Adenosyl-L-methionine + Dethiobiotin + Sulfur -> Biotin + 5-Deoxyadenosine + H+ + L-methionine  (cytoplasm)
   Genes: 1163740.3.1409.peg

5. Biotin sulfoxide reductase (BSORx), EC 1.-.-.-
   d-biotin d-sulfoxide + H+ + NADH -> Biotin + H2O + NAD+  (cytoplasm)
   Genes: WP_000028312.1 or HPSH112_RS05110

6. Biotin sulfoxide reductase (BSORy), EC 1.-.-.-
   d-biotin d-sulfoxide + H+ + NADPH -> Biotin + H2O + NADP+  (cytoplasm)
   Genes: HPSH112_RS05110 or WP_000028312.1

7. biotin-carboxyl-carrier-protein:carbon-dioxide ligase (ADP-forming) (BTNCLi)
   Holocarboxylase (biotin covalent bound to Lys residue of apoC) + ATP + Bicarbonate -> ADP + Carboxybiotin-carboxyl-carrier protein + H+ + phosphate  (cytoplasm)
   Genes: HPSH112_RS05290 and unknown genes and HPSH112_RS05295

8. Malonyl-CoA methyltransferase BioC (MALCOAMT), EC 2.1.1.197
   S-Adenosyl-L-methionine + Malonyl-CoA -> S-Adenosyl-L-homocysteine + Malonyl-CoA methyl ester  (cytoplasm)
   Genes: 1163740.3.1273_2.peg